Reactions with no subsystem in Streptococcus agalactiae FSL S3 102
Subsystem of AGORA2 Streptococcus agalactiae FSL S3 102, a genome-scale metabolic model of Streptococcus agalactiae FSL S3 102, version 2.01. It holds 14 reactions and 17 genes.

1. ATP synthase (four protons for one ATP) (ATPS4), EC 3.6.3.14
   ADP [cytosol] + 4 H+ [extracellular space] + phosphate [cytosol] → ATP [cytosol] + H2O [cytosol] + 3 H+ [cytosol]
   Genes: unknown gene and SAG0040_RS15770 and SAG0040_RS15755 and SAG0040_RS15775 and unknown gene and SAG0040_RS15760 and unknown genes and SAG0040_RS15765

2. cytochrome oxidase bd (ubiquinol-8: 2 protons) (CYTBD), EC 1.10.3.14
   2 H+ [cytosol] + 0.5 O2 [cytosol] + Ubiquinol-8 [cytosol] → H2O [cytosol] + 2 H+ [extracellular space] + Ubiquinone-8 [cytosol]
   Genes: 1154798.3.1459.peg or 1154798.3.1460.peg

3. flavin reductase (NAD) (FLVRx), EC 1.5.1.36, 1.5.1.41
   H+ + NADH + Riboflavin → NAD+ + Reduced riboflavin  (cytosol)
   Genes: SAG0040_RS18415

4. ferredoxin oxidoreductase (FRDOr), EC 1.18.1.2
   Reduced ferredoxin + NADP+ ⇌ Oxidized ferredoxin + H+ + NADPH  (cytosol)
   Genes: WP_001044158.1

5. hydrogenase (ubiquinone-8: 2 protons) (HYD1), EC 1.12.99.6
   Hydrogen [cytosol] + 2 H+ [cytosol] + Ubiquinone-8 [cytosol] → 2 H+ [extracellular space] + Ubiquinol-8 [cytosol]
   Genes: unknown genes and (SAG0040_RS17645 or WP_000151500.1) and unknown genes

6. NADH dehydrogenase (ubiquinone-8 ) (NADH5), EC 1.6.5.3
   H+ + NADH + Ubiquinone-8 → NAD+ + Ubiquinol-8  (cytosol)
   Genes: QOR44_RS08480 or SAG0040_RS17650 or QOR44_RS02615 or SAG0040_RS16285

7. NADH dehydrogenase (ubiquinone-8 & 3.5 protons) (NADH6), EC 1.6.5.3
   4.5 H+ [cytosol] + NADH [cytosol] + Ubiquinone-8 [cytosol] → 3.5 H+ [extracellular space] + NAD+ [cytosol] + Ubiquinol-8 [cytosol]
   Genes: nox

8. NADH dehydrogenase (demethylmenaquinone-8 & 2.8 protons) (NADH8), EC 1.6.5.3
   2-Demethylmenaquinone 8 [cytosol] + 3.8 H+ [cytosol] + NADH [cytosol] → 2-Demethylmenaquinol 8 [cytosol] + 2.8 H+ [extracellular space] + NAD+ [cytosol]
   Genes: nox

9. NADH dehydrogenase (demethylmenaquinone-8 & 0 protons) (NADH9), EC 1.6.5.3
   2-Demethylmenaquinone 8 + H+ + NADH → 2-Demethylmenaquinol 8 + NAD+  (cytosol)
   Genes: QOR44_RS08480 or SAG0040_RS17650 or QOR44_RS02615 or SAG0040_RS16285

10. sn-glycerol 3-phosphate:quinone oxidoreductase (SNG3PQOR)
   Glycerol 3-phosphate + Chinone ⇌ Dihydroxyacetone phosphate + Hydroquinone  (cytosol)
   Genes: WP_000166107.1

11. cytochrome oxidase bd (menaquinol-8: 2 protons) (CYTBD2), EC 1.10.3.12
   2 H+ [cytosol] + Menaquinol 8 [cytosol] + 0.5 O2 [cytosol] → H2O [cytosol] + 2 H+ [extracellular space] + Menaquinone 8 [cytosol]
   Genes: 1154798.3.1459.peg or 1154798.3.1460.peg

12. NADH dehydrogenase (menaquinone-8 & 0 protons) (NADH10), EC 1.6.5.3
   H+ + Menaquinone 8 + NADH → Menaquinol 8 + NAD+  (cytosol)
   Genes: SAG0040_RS17650 or QOR44_RS08480 or QOR44_RS02615 or SAG0040_RS16285

13. NADH dehydrogenase (menaquinone-8 & 2 protons) (NADH7), EC 1.6.5.3
   3 H+ [cytosol] + Menaquinone 8 [cytosol] + NADH [cytosol] → 2 H+ [extracellular space] + Menaquinol 8 [cytosol] + NAD+ [cytosol]
   Genes: nox

14. bio1
   0.0079397 10-Formyltetrahydrofolate + 0.0079397 2-Demethylmenaquinone 8 + 0.0079397 5-Methyltetrahydrofolate + 0.0079397 acyl carrier protein + 0.0018061 Peptidoglycan polymer (n subunits) + 0.0079397 Adenosylcobalamin + 0.0018061 Anteisoheptadecanoyllipoteichoic acid (n=24), linked, unsubstituted + 0.0018061 Anteisoheptadecanoyllipoteichoic acid (n=24), linked, N-acetyl-D-glucosamine + 0.0018061 Anteisoheptadecanoyllipoteichoic acid (n=24), linked, D-alanine substituted + 0.0018061 Anteisoheptadecanoyllipoteichoic acid (n=24), linked, glucose substituted + 0.26756 L-alanine + 0.0079397 S-Adenosyl-L-methionine + 0.1934 L-arginine + 0.14833 L-asparagine + 0.14833 L-aspartate + 41.2914 ATP + 0.0079397 calcium(2+) + 0.0079397 Chloride + 0.0085871 cardiolipin (tetraoctadecanoyl, n-C18:0) + 0.0085871 cardiolipin (14-methyl-hexadecanoyl, anteiso-C17) + 0.0085871 cardiolipin (15-methyl-hexadecanoyl, iso-C17) + 0.0079397 CoA + 0.0079397 Co2+ + 0.026124 CTP + 0.0079397 Cu2+ + 0.056954 L-cysteine + 0.01739 dATP + 0.0094877 dCTP + 0.0094877 dGTP + DNA replication + 0.01739 dTTP + 0.0079397 FAD + 0.0079397 Fe2+ + 0.0079397 Fe3+ + 0.261 L-glutamine + 0.261 L-glutamate + 0.40933 Glycine + 0.0018061 glycerol teichoic acid (n=45), linked, unsubstituted + 0.0018061 glycerol teichoic acid (n=45), linked, D-ala substituted + 0.0018061 glycerol teichoic acid (n=45), linked, glucose substituted + 0.0079397 Reduced glutathione + 0.042403 GTP + 41.257 H+ + 0.081948 L-histidine + 0.0018061 Isoheptadecanoyllipoteichoic acid (n=24), linked, unsubstituted + 0.0018061 Isoheptadecanoyllipoteichoic acid (n=24), linked, N-acetyl-D-glucosamine + 0.0018061 Isoheptadecanoyllipoteichoic acid (n=24), linked, D-alanine substituted + 0.0018061 Isoheptadecanoyllipoteichoic acid (n=24), linked, glucose substituted + 0.27043 L-isoleucine + 0.0079397 potassium + 0.34746 L-leucine + 0.3237 L-lysine + 0.1135 L-methionine + 0.0079397 magnesium + 0.0079397 Mn2+ + 0.0079397 Menaquinone 8 + 0.0079397 NAD+ + 0.0079397 NADP+ + 0.0085871 phosphatidylethanolamine (dioctadecanoyl, n-C18:0) + 0.0085871 Phosphatidylethanolamine (14-methyl-hexadecanoyl, anteiso-C17) + 0.0085871 Phosphatidylethanolamine (15-methyl-hexadecanoyl, iso-C17) + 0.0085871 Phosphatidylglycerol (dioctadecanoyl, n-C18:0) + 0.0085871 Phosphatidylglycerol (14-methyl-hexadecanoyl, anteiso-C17) + 0.0085871 Phosphatidylglycerol (15-methyl-hexadecanoyl, iso-C17) + 0.17619 L-phenylalanine + 0.0079397 Protoheme + 0.16103 L-proline + Protein biosynthesis + 0.0079397 Putrescine + 0.0079397 Pyridoxal 5-phosphate + 0.0079397 Ubiquinone-8 + 0.0079397 Riboflavin + RNA transcription + 0.21675 L-serine + 0.0079397 Siroheme + 0.0079397 sulfate + 0.0079397 Spermidine + 0.0018061 Stearoyllipoteichoic acid (n=24), linked, unsubstituted + 0.0018061 Stearoyllipoteichoic acid (n=24), linked, N-acetyl-D-glucosamine + 0.0018061 Stearoyllipoteichoic acid (n=24), linked, D-alanine substituted + 0.0018061 Stearoyllipoteichoic acid (n=24), linked, glucose substituted + 0.0018061 minor teichoic acid (acetylgalactosamine glucose phosphate, n=30) + 0.0079397 5,6,7,8-Tetrahydrofolate + 0.0079397 Thiamine diphosphate + 0.18684 L-threonine + 0.054496 L-tryptophan + 0.11104 L-tyrosine + 0.0018061 Undecaprenyl diphosphate + 0.028225 UTP + 0.30772 L-valine + 0.0079397 Zinc → 0.0072242 Peptidoglycan polymer (n-1 subunits) + 41.257 ADP + 0.0079397 apoprotein + Produced biomass + 0.0079397 Cobinamide + 0.0079397 5,6-Dimethylbenzimidazole + 45.354 H2O + 41.2491 phosphate + 0.1849 Diphosphate  (cytosol)

Genes: SAG0040_RS15770, SAG0040_RS15755, SAG0040_RS15775, SAG0040_RS15760, SAG0040_RS15765, 1154798.3.1459.peg, 1154798.3.1460.peg, SAG0040_RS18415, WP_001044158.1, SAG0040_RS17645, WP_000151500.1, SAG0040_RS17650, QOR44_RS08480, QOR44_RS02615, SAG0040_RS16285, nox, WP_000166107.1